One subsystem of AGORA2 Escherichia coli KTE45, a genome-scale metabolic model of Escherichia coli KTE45, version 2.01: 15 reactions and 22 genes.

1. S-Alkyl-L-cysteine S-oxide alkyl-sulfenate-lyase
   S-Alkyl-L-cysteine S-oxide ⇌ 2-aminoacrylic acid + Alkyl sulfenate  (cytosol)
   Genes: WP_001581020.1 or WGK_RS04900

2. Adenosine phosphosulfate reductase (Menaquinol), EC 1.8.4.8
   Menaquinol 8 + Phosphoadenosine phosphosulfate → 2 H+ + Menaquinone 8 + adenosine 3,5-bismonophosphate(4-) + Sulfite  (cytosol)
   Genes: 1169362.3.3443_12.peg

3. 3-Phosphoadenylylsulfate:triglucosyl-1-O-alkyl-2-O-acylglycerol 6-sulfotransferase
   alpha-D-Glucosyl-1,6-alpha-D-glucosyl-1,6-alpha-D-glucosyl-1,3-1-O- alkyl-2-O-acylglycerol + Phosphoadenosine phosphosulfate ⇌ 6-Sulfo-alpha-D-glucosyl-1,6-alpha-D-glucosyl-1,6-alpha-D-glucosyl- 1,3-1-O-alkyl-2-O-acylglycerol + H+ + adenosine 3,5-bismonophosphate(4-)  (cytosol)
   Genes: WP_000459862.1

4. sulfite reductase (NADPH2), EC 1.8.1.2
   5 H+ + 3 NADPH + Sulfite → 3 H2O + Hydrogen sulfide + 3 NADP+  (cytosol)
   Genes: 1169362.3.3444_14.peg or 1169362.3.3445_15.peg

5. Thiosulfate thiol sulfurtransferase
   2 Reduced glutathione + thiosulfate(2-) ⇌ Oxidized glutathione + Hydrogen sulfide + Sulfite  (cytosol)
   Genes: WP_000144575.1

6. Thiosulfate Sulfurtransferase, EC 2.8.1.1
   hydrogen cyanide + thiosulfate(2-) ⇌ H+ + Sulfite + thiocyanate  (cytosol)
   Genes: WGK_RS02900

7. thiol-containing-reductant:hydroperoxide oxidoreductase
   2 Aryl thiol + Hydroperoxide ⇌ H2O + alcohol + Oxidized thiol-containing reductant (R-S-S-R)  (cytosol)
   Genes: WP_001068682.1

8. 2-mercaptoethanesulfonate,acetoacetate:NADP+ oxidoreductase
   Acetoacetate + Coenzyme M + NADP+ ⇌ CO2 + NADPH + 2-(2-Oxopropylthio)ethanesulfonate  (cytosol)
   Genes: WP_000537432.1

9. S-Methyl-3-phospho-1-thio-D-glycerate phosphohydrolase
   H2O + S-Methyl-3-phospho-1-thio-D-glycerate ⇌ H+ + S-Methyl-1-thio-D-glycerate + phosphate  (cytosol)
   Genes: WGK_RS03095 or WP_001031712.1

10. Sulfoacetaldehyde acetyltransferase, EC 2.3.3.15
   phosphate + Sulfoacetaldehyde → Acetyl phosphate + H+ + Sulfite  (cytosol)
   Genes: WGK_RS18260 or WP_001285906.1

11. Sulfate adenyltransferase, EC 2.7.7.4
   ATP + GTP + H2O + sulfate → 5-adenylyl sulfate(2-) + GDP + phosphate + Diphosphate  (cytosol)
   Genes: (WGK_RS06270 or WP_000372392.1) and WGK_RS06275

12. Taurine dioxygenase, EC 1.14.11.17
   2-Oxoglutarate + O2 + Taurine → Aminoacetaldehyde + CO2 + H+ + Sulfite + Succinate  (cytosol)
   Genes: WGK_RS18160

13. FMN-dependent monooxygenase taurine
   Reduced FMN + O2 + Taurine → Aminoacetaldehyde + FMN + H2O + H+ + Sulfite  (cytosol)
   Genes: WGK_RS15420 or WP_000055975.1

14. AMP,sulfite:thioredoxin-disulfide oxidoreductase(adenosine-5-phosphosulfate-forming), EC 1.8.4.10
   H2O + Phosphoadenosine phosphosulfate + Reduced thioredoxin → AMP + 2 H+ + phosphate + Sulfite + Oxidized thioredoxin  (cytosol)
   Genes: unknown gene and WGK_RS06255

15. Thioredoxin reductase (EC 1.8.1.9)
   H+ + NADPH + Oxidized thioredoxin ⇌ NADP+ + Reduced thioredoxin  (cytosol)
   Genes: WGK_RS15630

Genes: WP_001581020.1, WGK_RS04900, 1169362.3.3443_12.peg, WP_001068682.1, WP_000537432.1, WGK_RS03095, WP_001031712.1, WGK_RS06255, WGK_RS18260, WP_001285906.1, WGK_RS06270, WP_000372392.1, WGK_RS06275, 1169362.3.3444_14.peg, 1169362.3.3445_15.peg, WGK_RS18160, WGK_RS15420, WP_000055975.1, WP_000459862.1, WGK_RS02900, WGK_RS15630, WP_000144575.1

Subsystem: Sulfur metabolism